Lipopolysaccharide biosynthesis in Salmonella enterica subsp enterica serovar Paratyphi A str ZJ98 53
Subsystem of AGORA2 Salmonella enterica subsp enterica serovar Paratyphi A str ZJ98 53, a genome-scale metabolic model of Salmonella enterica subsp enterica serovar Paratyphi A str ZJ98 53, version 2.01. It holds 30 reactions and 23 genes.

reaction | equation | compartment | EC | gene rule | PMID
KDOPSr: 3-deoxy-D-manno-octulosonic-acid 8-phosphate synthease, reversible | D-Arabinose 5-phosphate + H2O + Phosphoenolpyruvate ⇌ 3-Deoxy-D-manno-octulosonate 8-phosphate + phosphate | cytosol | 2.5.1.55 | ZJSPA_RS11770 | -
KDOPP: 3-deoxy-manno-octulosonate-8-phosphatase | H2O + 3-Deoxy-D-manno-octulosonate 8-phosphate → 3-Deoxy-D-manno-2-octulosonate + phosphate | cytosol | 3.1.3.45 | ZJSPA_RS20985 | -
KDOCT2: 3-deoxy-manno-octulosonate cytidylyltransferase | CTP + 3-Deoxy-D-manno-2-octulosonate → CMP-3-deoxy-D-manno-octulosonate + Diphosphate | cytosol | 2.7.7.38 | ZJSPA_RS14945 | -
CDOSKT: 3-deoxy-D-manno-octulosonic acid transferase | CMP-3-deoxy-D-manno-octulosonate + KDO-lipid IV(A) ⇌ CMP + H+ + KDO(2)-lipid IV(A) | cytosol | 2.4.99.13 | - | -
EDTXS1: Endotoxin Synthesis (lauroyl transferase) | Dodecanoyl-ACP (n-C12:0ACP) + KDO(2)-lipid IV(A) → acyl carrier protein + KDO(2)-lipid IV(A) with laurate | cytosol | 2.3.1.- | ZJSPA_RS08905 or ZJSPA_RS11240 or ZJSPA_RS14420 | -
EDTXS2: Endotoxin Synthesis (myristoyl transferase) | KDO(2)-lipid IV(A) with laurate + Myristoyl-ACP (n-C14:0ACP) → acyl carrier protein + KDO(2)-lipid (A) | cytosol | 2.3.1.- | - | -
HEPT1: heptosyltransferase I (LPS core synthesis) | ADP-L-glycero-D-manno-heptose + KDO(2)-lipid (A) → ADP + H+ + heptosyl-kdo2-lipidA | cytosol | 2.4.1.- | ZJSPA_RS22690 | -
HEPT2: heptosyltransferase II (LPS core synthesis) | ADP-L-glycero-D-manno-heptose + heptosyl-kdo2-lipidA → ADP + H+ + heptosyl-heptosyl-kdo2-lipidA | cytosol | 2.4.1.- | ZJSPA_RS22685 | -
HEPK1: LPS heptose kinase I (LPS core synthesis) | ATP + heptosyl-heptosyl-kdo2-lipidA → ADP + H+ + phospho-heptosyl-heptosyl-kdo2-lipidA | cytosol | 2.7.1.166 | ZJSPA_RS22735 | -
HEPT3: heptosyltransferase III (LPS core synthesis) | ADP-L-glycero-D-manno-heptose + phospho-heptosyl-heptosyl-kdo2-lipidA → ADP + H+ + heptosyl-phospho-heptosyl-heptosyl-kdo2-lipidA | cytosol | 2.4.1.- | ZJSPA_RS22745 | -
HEPK2: LPS heptose kinase II (LPS core synthesis) | ATP + heptosyl-phospho-heptosyl-heptosyl-kdo2-lipidA → ADP + H+ + phospho-heptosyl-phospho-heptosyl-heptosyl-kdo2-lipidA | cytosol | 2.7.1.167 | ZJSPA_RS22710 | -
MOAT3C: 3-deoxy-D-manno-octulosonic acid transferase III (LPS core biosynthesis) | CMP-3-deoxy-D-manno-octulosonate + phospho-heptosyl-phospho-heptosyl-heptosyl-kdo2-lipidA → CMP + H+ + kdo-phospho-heptosyl-phospho-heptosyl-heptosyl-kdo2-lipidA | cytosol | 2.4.99.12 | ZJSPA_RS22705 | -
RHAT1: rhamnosyltransferase I (LPS core biosynthesis) | dTDP-L-rhamnose + kdo-phospho-heptosyl-phospho-heptosyl-heptosyl-kdo2-lipidA → dTDP + H+ + inner core oligosaccharide lipid A (E coli) | cytosol | 2.4.1.- | - | -
GLCTR1: glucosyltransferase I (LPS core synthesis) | inner core oligosaccharide lipid A (E coli) + UDPglucose → glucosyl-inner core oligosaccharide lipid A + H+ + UDP | cytosol | 2.4.1.- | ZJSPA_RS22740 | -
GALT1: galactosyltransferase I (LPS core synthesis) | glucosyl-inner core oligosaccharide lipid A + UDPglucose → galactosyl-glucosyl-inner core oligosaccharide lipid A + H+ + UDP | cytosol | 2.4.1.- | ZJSPA_RS22725 | -
GLCTR2: glucosyltransferase II (LPS core synthesis) | galactosyl-glucosyl-inner core oligosaccharide lipid A + UDPglucose → glucosyl-galactosyl-glucosyl-inner core oligosaccharide lipid A + H+ + UDP | cytosol | 2.4.1.- | - | -
GLCTR3: glucosyltransferase III (LPS core synthesis) | glucosyl-galactosyl-glucosyl-inner core oligosaccharide lipid A + UDPglucose → glucosyl-glucosyl-galactosyl-glucosyl-inner core oligosaccharide lipid A + H+ + UDP | cytosol | 2.4.1.- | - | -
HEPT4: heptosyltransferase IV (LPS core synthesis) | ADP-L-glycero-D-manno-heptose + glucosyl-glucosyl-galactosyl-glucosyl-inner core oligosaccharide lipid A → ADP + core oligosaccharide lipid A + H+ | cytosol | 2.4.1.56 | ZJSPA_RS22700 | -
MOAT: 3-deoxy-D-manno-octulosonic acid transferase | CMP-3-deoxy-D-manno-octulosonate + 2,3,23-Tetrakis(beta-hydroxymyristoyl)-D-glucosaminyl-1,6-beta-D-glucosamine 1,4-bisphosphate → CMP + H+ + KDO-lipid IV(A) | cytosol | 2.4.99.12 | - | -
S7PIr: sedoheptulose 7-phosphate isomerase (reversible) | Sedoheptulose 7-phosphate ⇌ D-Glycero-D-manno-heptose 7-phosphate | cytosol | 5.3.1.- | - | -
GMHEPK: D-glycero-D-manno-heptose 7-phosphate kinase | ATP + D-Glycero-D-manno-heptose 7-phosphate → ADP + D-Glycero-D-manno-heptose 1,7-bisphosphate + H+ | cytosol | 2.7.1.167, 2.7.7.70 | - | -
GMHEPPA: D-glycero-D-manno-heptose 1,7-bisphosphate phosphatase | D-Glycero-D-manno-heptose 1,7-bisphosphate + H2O → D-Glycero-D-manno-heptose 1-phosphate + phosphate | cytosol | 3.1.3.82, 3.1.3.83 | ZJSPA_RS08010 | -
GMHEPAT: D-glycero-D-manno-hepose 1-phosphate adenyltransferase | ATP + D-Glycero-D-manno-heptose 1-phosphate + H+ → ADP-D-glycero-D-manno-heptose + Diphosphate | cytosol | 2.7.1.167, 2.7.7.70 | - | -
AGMHE: ADP-D-glycero-D-manno-heptose epimerase | ADP-D-glycero-D-manno-heptose → ADP-L-glycero-D-manno-heptose | cytosol | 5.1.3.20 | ZJSPA_RS22680 | -
TDPDRRr: dTDP-4-dehydrorhamnose reductase, reversible | dTDP-4-dehydro-6-deoxy-L-mannose(2-) + H+ + NADPH ⇌ dTDP-L-rhamnose + NADP+ | cytosol | 1.1.1.133 | ZJSPA_RS10325 | -
UHGADA: UDP-3-O-acetylglucosamine deacetylase | H2O + UDP-3-O-(3-hydroxytetradecanoyl)-N-acetylglucosamine → Acetate + UDP-3-O-(3-hydroxytetradecanoyl)-D-glucosamine | cytosol | 3.5.1.108 | ZJSPA_RS07450 | -
U23GAAT: UDP-3-O-(3-hydroxymyristoyl)glucosamine acyltransferase | (R)-3-Hydroxytetradecanoyl-[acyl-carrier protein] + UDP-3-O-(3-hydroxytetradecanoyl)-D-glucosamine → acyl carrier protein + H+ + UDP-2,3-bis(3-hydroxytetradecanoyl)glucosamine | cytosol | 2.3.1.191 | ZJSPA_RS07900 | -
LPADSS: Lipid A disaccaride synthase | 2,3-Bis(3-hydroxytetradecanoyl)-beta-D-glucosaminyl 1-phosphate + UDP-2,3-bis(3-hydroxytetradecanoyl)glucosamine → H+ + Lipid A Disaccharide + UDP | cytosol | 2.4.1.182 | ZJSPA_RS07915 | -
TDSK: Tetraacyldisaccharide 4kinase | ATP + Lipid A Disaccharide → ADP + H+ + 2,3,23-Tetrakis(beta-hydroxymyristoyl)-D-glucosaminyl-1,6-beta-D-glucosamine 1,4-bisphosphate | cytosol | 2.7.1.130 | ZJSPA_RS14955 | -
USHD: UDP-sugar hydrolase | H2O + UDP-2,3-bis(3-hydroxytetradecanoyl)glucosamine → 2 H+ + 2,3-Bis(3-hydroxytetradecanoyl)-beta-D-glucosaminyl 1-phosphate + UMP | cytosol | 3.6.1.45 | ZJSPA_RS16635 | -